One subsystem of ecModel_batch (SysBioChalmers/EnzymeConstrained_humanModels), a genome-scale metabolic model of Homo sapiens: 104 reactions and 13 genes.

1. HMR_7501
   chondroitin sulfate A (GalNAc4S-GlcA) proteoglycan + H2O => [protein]-L-serine + chondroitin sulfate A (GalNAc4S-GlcA), free chain  (lysosome)

2. (No1)
   chondroitin sulfate A (GalNAc4S-GlcA), free chain [lysosome] + H2O [lysosome] + 3.0799e-06 prot_P15848 [extracellular] => chondroitin sulfate A (GalNAc4S-GlcA), degradation product 1 [lysosome] + H+ [lysosome] + sulfate [lysosome]
   Genes: ARSB

3. (arm)
   chondroitin sulfate A (GalNAc4S-GlcA), degradation product 1 + H2O => pmet_HMR_7504  (lysosome)
   Genes: HEXB or HEXD or HEXA

4. (No1)
   2.0032e-07 prot_P07686 [extracellular] + pmet_HMR_7504 [lysosome] => chondroitin sulfate A (GalNAc4S-GlcA), degradation product 2 [lysosome] + N-acetylgalactosamine [lysosome]
   Genes: HEXB

5. (No1)
   chondroitin sulfate A (GalNAc4S-GlcA), degradation product 2 [lysosome] + H2O [lysosome] + 1.0064e-06 prot_P08236 [extracellular] => chondroitin sulfate A (GalNAc4S-GlcA), degradation product 3 [lysosome] + glucuronate [lysosome]
   Genes: GUSB

6. (No1)
   chondroitin sulfate A (GalNAc4S-GlcA), degradation product 3 [lysosome] + H2O [lysosome] + 3.0799e-06 prot_P15848 [extracellular] => chondroitin sulfate A (GalNAc4S-GlcA), degradation product 4 [lysosome] + H+ [lysosome] + sulfate [lysosome]
   Genes: ARSB

7. (arm)
   chondroitin sulfate A (GalNAc4S-GlcA), degradation product 4 + H2O => pmet_HMR_7507  (lysosome)
   Genes: HEXB or HYAL2 or HEXD or HYAL3 or HEXA

8. (No1)
   2.0032e-07 prot_P07686 [extracellular] + pmet_HMR_7507 [lysosome] => chondroitin sulfate A (GalNAc4S-GlcA), degradation product 5 [lysosome] + N-acetylgalactosamine [lysosome]
   Genes: HEXB

9. (No2)
   2.0966e-06 prot_Q12891 [extracellular] + pmet_HMR_7507 [lysosome] => chondroitin sulfate A (GalNAc4S-GlcA), degradation product 5 [lysosome] + N-acetylgalactosamine [lysosome]
   Genes: HYAL2

10. (No3)
   2.0032e-07 prot_Q8WVB3 [extracellular] + pmet_HMR_7507 [lysosome] => chondroitin sulfate A (GalNAc4S-GlcA), degradation product 5 [lysosome] + N-acetylgalactosamine [lysosome]
   Genes: HEXD

11. (No4)
   2.0966e-06 prot_O43820 [extracellular] + pmet_HMR_7507 [lysosome] => chondroitin sulfate A (GalNAc4S-GlcA), degradation product 5 [lysosome] + N-acetylgalactosamine [lysosome]
   Genes: HYAL3

12. (No5)
   2.0032e-07 prot_P06865 [extracellular] + pmet_HMR_7507 [lysosome] => chondroitin sulfate A (GalNAc4S-GlcA), degradation product 5 [lysosome] + N-acetylgalactosamine [lysosome]
   Genes: HEXA

13. (No2)
   2.0032e-07 prot_Q8WVB3 [extracellular] + pmet_HMR_7504 [lysosome] => chondroitin sulfate A (GalNAc4S-GlcA), degradation product 2 [lysosome] + N-acetylgalactosamine [lysosome]
   Genes: HEXD

14. (No3)
   2.0032e-07 prot_P06865 [extracellular] + pmet_HMR_7504 [lysosome] => chondroitin sulfate A (GalNAc4S-GlcA), degradation product 2 [lysosome] + N-acetylgalactosamine [lysosome]
   Genes: HEXA

15. (arm)
   chondroitin sulfate A (GalNAc4S-GlcA), free chain + 2 H2O => pmet_HMR_7503  (lysosome)
   Genes: HEXB or HYAL2 or HEXD or HYAL3 or HEXA

16. (No1)
   2.0032e-07 prot_P07686 [extracellular] + pmet_HMR_7503 [lysosome] => chondroitin sulfate A (GalNAc4S-GlcA), degradation product 2 [lysosome] + H+ [lysosome] + N-acetylgalactosamine [lysosome] + sulfate [lysosome]
   Genes: HEXB

17. (No2)
   pmet_HMR_7503 [lysosome] + 2.0966e-06 prot_Q12891 [extracellular] => chondroitin sulfate A (GalNAc4S-GlcA), degradation product 2 [lysosome] + H+ [lysosome] + N-acetylgalactosamine [lysosome] + sulfate [lysosome]
   Genes: HYAL2

18. (No3)
   2.0032e-07 prot_Q8WVB3 [extracellular] + pmet_HMR_7503 [lysosome] => chondroitin sulfate A (GalNAc4S-GlcA), degradation product 2 [lysosome] + H+ [lysosome] + N-acetylgalactosamine [lysosome] + sulfate [lysosome]
   Genes: HEXD

19. (No4)
   pmet_HMR_7503 [lysosome] + 2.0966e-06 prot_O43820 [extracellular] => chondroitin sulfate A (GalNAc4S-GlcA), degradation product 2 [lysosome] + H+ [lysosome] + N-acetylgalactosamine [lysosome] + sulfate [lysosome]
   Genes: HYAL3

20. (No5)
   2.0032e-07 prot_P06865 [extracellular] + pmet_HMR_7503 [lysosome] => chondroitin sulfate A (GalNAc4S-GlcA), degradation product 2 [lysosome] + H+ [lysosome] + N-acetylgalactosamine [lysosome] + sulfate [lysosome]
   Genes: HEXA

21. HMR_7513
   chondroitin sulfate B - dermatan sulfate (IdoA2S-GalNAc4S) proteoglycan + H2O => [protein]-L-serine + chondroitin sulfate B - dermatan sulfate (IdoA2S-GalNAc4S), free chain  (lysosome)

22. (No1)
   chondroitin sulfate B - dermatan sulfate (IdoA2S-GalNAc4S), free chain [lysosome] + H2O [lysosome] + 3.0799e-06 prot_P15848 [extracellular] => chondroitin sulfate B - dermatan sulfate (IdoA2S-GalNAc4S), degradation product 1 [lysosome] + H+ [lysosome] + sulfate [lysosome]
   Genes: ARSB

23. (arm)
   chondroitin sulfate B - dermatan sulfate (IdoA2S-GalNAc4S), degradation product 1 + H2O => pmet_HMR_7516  (lysosome)
   Genes: HEXB or HEXD or HEXA

24. (No1)
   2.0032e-07 prot_P07686 [extracellular] + pmet_HMR_7516 [lysosome] => chondroitin sulfate B - dermatan sulfate (IdoA2S-GalNAc4S), degradation product 2 [lysosome] + N-acetylgalactosamine [lysosome]
   Genes: HEXB

25. (No1)
   chondroitin sulfate B - dermatan sulfate (IdoA2S-GalNAc4S), degradation product 2 [lysosome] + H2O [lysosome] + 1.2569e-06 prot_P22304 [extracellular] => chondroitin sulfate B - dermatan sulfate (IdoA2S-GalNAc4S), degradation product 3 [lysosome] + H+ [lysosome] + sulfate [lysosome]
   Genes: IDS

26. (No1)
   chondroitin sulfate B - dermatan sulfate (IdoA2S-GalNAc4S), degradation product 3 [lysosome] + H2O [lysosome] + 0.00033467 prot_P35475 [extracellular] => chondroitin sulfate A (GalNAc4S-GlcA), degradation product 3 [lysosome] + L-iduronic acid [lysosome]
   Genes: IDUA

27. (No2)
   2.0032e-07 prot_Q8WVB3 [extracellular] + pmet_HMR_7516 [lysosome] => chondroitin sulfate B - dermatan sulfate (IdoA2S-GalNAc4S), degradation product 2 [lysosome] + N-acetylgalactosamine [lysosome]
   Genes: HEXD

28. (No3)
   2.0032e-07 prot_P06865 [extracellular] + pmet_HMR_7516 [lysosome] => chondroitin sulfate B - dermatan sulfate (IdoA2S-GalNAc4S), degradation product 2 [lysosome] + N-acetylgalactosamine [lysosome]
   Genes: HEXA

29. (arm)
   chondroitin sulfate B - dermatan sulfate (IdoA2S-GalNAc4S), free chain + 2 H2O => pmet_HMR_7515  (lysosome)
   Genes: HEXB or HYAL2 or HEXD or HYAL3 or HEXA

30. (No1)
   2.0032e-07 prot_P07686 [extracellular] + pmet_HMR_7515 [lysosome] => chondroitin sulfate B - dermatan sulfate (IdoA2S-GalNAc4S), degradation product 2 [lysosome] + H+ [lysosome] + N-acetylgalactosamine [lysosome] + sulfate [lysosome]
   Genes: HEXB

31. (No2)
   2.0966e-06 prot_Q12891 [extracellular] + pmet_HMR_7515 [lysosome] => chondroitin sulfate B - dermatan sulfate (IdoA2S-GalNAc4S), degradation product 2 [lysosome] + H+ [lysosome] + N-acetylgalactosamine [lysosome] + sulfate [lysosome]
   Genes: HYAL2

32. (No3)
   2.0032e-07 prot_Q8WVB3 [extracellular] + pmet_HMR_7515 [lysosome] => chondroitin sulfate B - dermatan sulfate (IdoA2S-GalNAc4S), degradation product 2 [lysosome] + H+ [lysosome] + N-acetylgalactosamine [lysosome] + sulfate [lysosome]
   Genes: HEXD

33. (No4)
   2.0966e-06 prot_O43820 [extracellular] + pmet_HMR_7515 [lysosome] => chondroitin sulfate B - dermatan sulfate (IdoA2S-GalNAc4S), degradation product 2 [lysosome] + H+ [lysosome] + N-acetylgalactosamine [lysosome] + sulfate [lysosome]
   Genes: HYAL3

34. (No5)
   2.0032e-07 prot_P06865 [extracellular] + pmet_HMR_7515 [lysosome] => chondroitin sulfate B - dermatan sulfate (IdoA2S-GalNAc4S), degradation product 2 [lysosome] + H+ [lysosome] + N-acetylgalactosamine [lysosome] + sulfate [lysosome]
   Genes: HEXA

35. HMR_7525
   chondroitin sulfate C (GalNAc6S-GlcA) proteoglycan + H2O => [protein]-L-serine + chondroitin sulfate C (GalNAc6S-GlcA), free chain  (lysosome)

36. (No1)
   chondroitin sulfate C (GalNAc6S-GlcA), free chain [lysosome] + H2O [lysosome] + 1.5632e-07 prot_P16278 [extracellular] + 1.5632e-07 prot_P10619 [extracellular] + 1.5632e-07 prot_Q99519 [extracellular] + 1.5632e-07 prot_P34059 [extracellular] => chondroitin sulfate C (GalNAc6S-GlcA), degradation product 1 [lysosome] + H+ [lysosome] + sulfate [lysosome]
   Genes: CTSA and GALNS and GLB1 and NEU1

37. (arm)
   chondroitin sulfate C (GalNAc6S-GlcA), degradation product 1 + H2O => pmet_HMR_7528  (lysosome)
   Genes: HEXB or HEXD or HEXA

38. (No1)
   2.0032e-07 prot_P07686 [extracellular] + pmet_HMR_7528 [lysosome] => chondroitin sulfate C (GalNAc6S-GlcA), degradation product 2 [lysosome] + N-acetylgalactosamine [lysosome]
   Genes: HEXB

39. (No1)
   chondroitin sulfate C (GalNAc6S-GlcA), degradation product 2 [lysosome] + H2O [lysosome] + 1.0064e-06 prot_P08236 [extracellular] => chondroitin sulfate C (GalNAc6S-GlcA), degradation product 3 [lysosome] + glucuronate [lysosome]
   Genes: GUSB

40. (No1)
   chondroitin sulfate C (GalNAc6S-GlcA), degradation product 3 [lysosome] + H2O [lysosome] + 1.5632e-07 prot_P16278 [extracellular] + 1.5632e-07 prot_P10619 [extracellular] + 1.5632e-07 prot_Q99519 [extracellular] + 1.5632e-07 prot_P34059 [extracellular] => chondroitin sulfate C (GalNAc6S-GlcA), degradation product 4 [lysosome] + H+ [lysosome] + sulfate [lysosome]
   Genes: CTSA and GALNS and GLB1 and NEU1

41. (arm)
   chondroitin sulfate C (GalNAc6S-GlcA), degradation product 4 + H2O => pmet_HMR_7532  (lysosome)
   Genes: HEXB or HEXD or HEXA

42. (No1)
   2.0032e-07 prot_P07686 [extracellular] + pmet_HMR_7532 [lysosome] => chondroitin sulfate C (GalNAc6S-GlcA), degradation product 5 [lysosome] + N-acetylgalactosamine [lysosome]
   Genes: HEXB

43. (No2)
   2.0032e-07 prot_Q8WVB3 [extracellular] + pmet_HMR_7532 [lysosome] => chondroitin sulfate C (GalNAc6S-GlcA), degradation product 5 [lysosome] + N-acetylgalactosamine [lysosome]
   Genes: HEXD

44. (No3)
   2.0032e-07 prot_P06865 [extracellular] + pmet_HMR_7532 [lysosome] => chondroitin sulfate C (GalNAc6S-GlcA), degradation product 5 [lysosome] + N-acetylgalactosamine [lysosome]
   Genes: HEXA

45. (arm)
   chondroitin sulfate C (GalNAc6S-GlcA), degradation product 3 + 2 H2O => pmet_HMR_7531  (lysosome)
   Genes: HEXB or HEXD or HEXA

46. (No1)
   2.0032e-07 prot_P07686 [extracellular] + pmet_HMR_7531 [lysosome] => chondroitin sulfate C (GalNAc6S-GlcA), degradation product 5 [lysosome] + H+ [lysosome] + N-acetylgalactosamine [lysosome] + sulfate [lysosome]
   Genes: HEXB

47. (No2)
   2.0032e-07 prot_Q8WVB3 [extracellular] + pmet_HMR_7531 [lysosome] => chondroitin sulfate C (GalNAc6S-GlcA), degradation product 5 [lysosome] + H+ [lysosome] + N-acetylgalactosamine [lysosome] + sulfate [lysosome]
   Genes: HEXD

48. (No3)
   2.0032e-07 prot_P06865 [extracellular] + pmet_HMR_7531 [lysosome] => chondroitin sulfate C (GalNAc6S-GlcA), degradation product 5 [lysosome] + H+ [lysosome] + N-acetylgalactosamine [lysosome] + sulfate [lysosome]
   Genes: HEXA

49. (No2)
   2.0032e-07 prot_Q8WVB3 [extracellular] + pmet_HMR_7528 [lysosome] => chondroitin sulfate C (GalNAc6S-GlcA), degradation product 2 [lysosome] + N-acetylgalactosamine [lysosome]
   Genes: HEXD

50. (No3)
   2.0032e-07 prot_P06865 [extracellular] + pmet_HMR_7528 [lysosome] => chondroitin sulfate C (GalNAc6S-GlcA), degradation product 2 [lysosome] + N-acetylgalactosamine [lysosome]
   Genes: HEXA

51. (arm)
   chondroitin sulfate C (GalNAc6S-GlcA), free chain + 2 H2O => pmet_HMR_7527  (lysosome)
   Genes: HEXB or HEXD or HEXA

52. (No1)
   2.0032e-07 prot_P07686 [extracellular] + pmet_HMR_7527 [lysosome] => chondroitin sulfate C (GalNAc6S-GlcA), degradation product 2 [lysosome] + H+ [lysosome] + N-acetylgalactosamine [lysosome] + sulfate [lysosome]
   Genes: HEXB

53. (No2)
   2.0032e-07 prot_Q8WVB3 [extracellular] + pmet_HMR_7527 [lysosome] => chondroitin sulfate C (GalNAc6S-GlcA), degradation product 2 [lysosome] + H+ [lysosome] + N-acetylgalactosamine [lysosome] + sulfate [lysosome]
   Genes: HEXD

54. (No3)
   2.0032e-07 prot_P06865 [extracellular] + pmet_HMR_7527 [lysosome] => chondroitin sulfate C (GalNAc6S-GlcA), degradation product 2 [lysosome] + H+ [lysosome] + N-acetylgalactosamine [lysosome] + sulfate [lysosome]
   Genes: HEXA

55. HMR_7541
   chondroitin sulfate D (GlcNAc6S-GlcA2S) proteoglycan + H2O => [protein]-L-serine + chondroitin sulfate D (GlcNAc6S-GlcA2S), free chain  (lysosome)

56. (No1)
   chondroitin sulfate D (GlcNAc6S-GlcA2S), free chain [lysosome] + H2O [lysosome] + 1.5632e-07 prot_P16278 [extracellular] + 1.5632e-07 prot_P10619 [extracellular] + 1.5632e-07 prot_Q99519 [extracellular] + 1.5632e-07 prot_P34059 [extracellular] => chondroitin sulfate D (GlcNAc6S-GlcA2S), degradation product 1 [lysosome] + H+ [lysosome] + sulfate [lysosome]
   Genes: CTSA and GALNS and GLB1 and NEU1

57. (arm)
   chondroitin sulfate D (GlcNAc6S-GlcA2S), degradation product 1 + H2O => pmet_HMR_7544  (lysosome)
   Genes: HEXB or HEXD or HEXA

58. (No1)
   2.0032e-07 prot_P07686 [extracellular] + pmet_HMR_7544 [lysosome] => chondroitin sulfate D (GlcNAc6S-GlcA2S), degradation product 2 [lysosome] + N-acetylgalactosamine [lysosome]
   Genes: HEXB

59. HMR_7545
   chondroitin sulfate D (GlcNAc6S-GlcA2S), degradation product 2 + H2O => chondroitin sulfate D (GlcNAc6S-GlcA2S), degradation product 3 + H+ + sulfate  (lysosome)

60. (No1)
   chondroitin sulfate D (GlcNAc6S-GlcA2S), degradation product 3 [lysosome] + H2O [lysosome] + 1.0064e-06 prot_P08236 [extracellular] => chondroitin sulfate D (GlcNAc6S-GlcA2S), degradation product 4 [lysosome] + glucuronate [lysosome]
   Genes: GUSB

61. (No1)
   chondroitin sulfate D (GlcNAc6S-GlcA2S), degradation product 4 [lysosome] + H2O [lysosome] + 1.5632e-07 prot_P16278 [extracellular] + 1.5632e-07 prot_P10619 [extracellular] + 1.5632e-07 prot_Q99519 [extracellular] + 1.5632e-07 prot_P34059 [extracellular] => chondroitin sulfate D (GlcNAc6S-GlcA2S), degradation product 5 [lysosome] + H+ [lysosome] + sulfate [lysosome]
   Genes: CTSA and GALNS and GLB1 and NEU1

62. (arm)
   chondroitin sulfate D (GlcNAc6S-GlcA2S), degradation product 5 + H2O => pmet_HMR_7549  (lysosome)
   Genes: HEXB or HEXD or HEXA

63. (No1)
   2.0032e-07 prot_P07686 [extracellular] + pmet_HMR_7549 [lysosome] => chondroitin sulfate D (GlcNAc6S-GlcA2S), degradation product 6 [lysosome] + N-acetylgalactosamine [lysosome]
   Genes: HEXB

64. (No2)
   2.0032e-07 prot_Q8WVB3 [extracellular] + pmet_HMR_7549 [lysosome] => chondroitin sulfate D (GlcNAc6S-GlcA2S), degradation product 6 [lysosome] + N-acetylgalactosamine [lysosome]
   Genes: HEXD

65. (No3)
   2.0032e-07 prot_P06865 [extracellular] + pmet_HMR_7549 [lysosome] => chondroitin sulfate D (GlcNAc6S-GlcA2S), degradation product 6 [lysosome] + N-acetylgalactosamine [lysosome]
   Genes: HEXA

66. (arm)
   chondroitin sulfate D (GlcNAc6S-GlcA2S), degradation product 4 + 2 H2O => pmet_HMR_7548  (lysosome)
   Genes: HEXB or HEXD or HEXA

67. (No1)
   2.0032e-07 prot_P07686 [extracellular] + pmet_HMR_7548 [lysosome] => chondroitin sulfate D (GlcNAc6S-GlcA2S), degradation product 6 [lysosome] + H+ [lysosome] + N-acetylgalactosamine [lysosome] + sulfate [lysosome]
   Genes: HEXB

68. (No2)
   2.0032e-07 prot_Q8WVB3 [extracellular] + pmet_HMR_7548 [lysosome] => chondroitin sulfate D (GlcNAc6S-GlcA2S), degradation product 6 [lysosome] + H+ [lysosome] + N-acetylgalactosamine [lysosome] + sulfate [lysosome]
   Genes: HEXD

69. (No3)
   2.0032e-07 prot_P06865 [extracellular] + pmet_HMR_7548 [lysosome] => chondroitin sulfate D (GlcNAc6S-GlcA2S), degradation product 6 [lysosome] + H+ [lysosome] + N-acetylgalactosamine [lysosome] + sulfate [lysosome]
   Genes: HEXA

70. (No2)
   2.0032e-07 prot_Q8WVB3 [extracellular] + pmet_HMR_7544 [lysosome] => chondroitin sulfate D (GlcNAc6S-GlcA2S), degradation product 2 [lysosome] + N-acetylgalactosamine [lysosome]
   Genes: HEXD

71. (No3)
   2.0032e-07 prot_P06865 [extracellular] + pmet_HMR_7544 [lysosome] => chondroitin sulfate D (GlcNAc6S-GlcA2S), degradation product 2 [lysosome] + N-acetylgalactosamine [lysosome]
   Genes: HEXA

72. (arm)
   chondroitin sulfate D (GlcNAc6S-GlcA2S), free chain + 2 H2O => pmet_HMR_7543  (lysosome)
   Genes: HEXB or HEXD or HEXA

73. (No1)
   2.0032e-07 prot_P07686 [extracellular] + pmet_HMR_7543 [lysosome] => chondroitin sulfate D (GlcNAc6S-GlcA2S), degradation product 2 [lysosome] + H+ [lysosome] + N-acetylgalactosamine [lysosome] + sulfate [lysosome]
   Genes: HEXB

74. (No2)
   2.0032e-07 prot_Q8WVB3 [extracellular] + pmet_HMR_7543 [lysosome] => chondroitin sulfate D (GlcNAc6S-GlcA2S), degradation product 2 [lysosome] + H+ [lysosome] + N-acetylgalactosamine [lysosome] + sulfate [lysosome]
   Genes: HEXD

75. (No3)
   2.0032e-07 prot_P06865 [extracellular] + pmet_HMR_7543 [lysosome] => chondroitin sulfate D (GlcNAc6S-GlcA2S), degradation product 2 [lysosome] + H+ [lysosome] + N-acetylgalactosamine [lysosome] + sulfate [lysosome]
   Genes: HEXA

76. HMR_7557
   chondroitin sulfate E (GalNAc4,6diS-GlcA) proteoglycan + H2O => [protein]-L-serine + chondroitin sulfate E (GalNAc4,6diS-GlcA), free chain  (lysosome)

77. (No1)
   chondroitin sulfate E (GalNAc4,6diS-GlcA), free chain [lysosome] + H2O [lysosome] + 3.0799e-06 prot_P15848 [extracellular] => chondroitin sulfate E (GalNAc4,6diS-GlcA), degradation product 1 [lysosome] + H+ [lysosome] + sulfate [lysosome]
   Genes: ARSB

78. (No1)
   chondroitin sulfate E (GalNAc4,6diS-GlcA), degradation product 1 [lysosome] + H2O [lysosome] + 1.5632e-07 prot_P16278 [extracellular] + 1.5632e-07 prot_P10619 [extracellular] + 1.5632e-07 prot_Q99519 [extracellular] + 1.5632e-07 prot_P34059 [extracellular] => chondroitin sulfate E (GalNAc4,6diS-GlcA), degradation product 2 [lysosome] + H+ [lysosome] + sulfate [lysosome]
   Genes: CTSA and GALNS and GLB1 and NEU1

79. (arm)
   chondroitin sulfate E (GalNAc4,6diS-GlcA), degradation product 2 + H2O => pmet_HMR_7561  (lysosome)
   Genes: HEXB or HEXD or HEXA

80. (No1)
   2.0032e-07 prot_P07686 [extracellular] + pmet_HMR_7561 [lysosome] => chondroitin sulfate E (GalNAc4,6diS-GlcA), degradation product 3 [lysosome] + N-acetylgalactosamine [lysosome]
   Genes: HEXB

81. (No1)
   chondroitin sulfate E (GalNAc4,6diS-GlcA), degradation product 3 [lysosome] + H2O [lysosome] + 1.0064e-06 prot_P08236 [extracellular] => chondroitin sulfate E (GalNAc4,6diS-GlcA), degradation product 4 [lysosome] + glucuronate [lysosome]
   Genes: GUSB

82. (arm)
   chondroitin sulfate E (GalNAc4,6diS-GlcA), degradation product 4 + 3 H2O => pmet_HMR_7563  (lysosome)
   Genes: HEXB or HEXD or HEXA

83. (No1)
   2.0032e-07 prot_P07686 [extracellular] + pmet_HMR_7563 [lysosome] => chondroitin sulfate E (GalNAc4,6diS-GlcA), degradation product 7 [lysosome] + 2 H+ [lysosome] + N-acetylgalactosamine [lysosome] + 2 sulfate [lysosome]
   Genes: HEXB

84. (No2)
   2.0032e-07 prot_Q8WVB3 [extracellular] + pmet_HMR_7563 [lysosome] => chondroitin sulfate E (GalNAc4,6diS-GlcA), degradation product 7 [lysosome] + 2 H+ [lysosome] + N-acetylgalactosamine [lysosome] + 2 sulfate [lysosome]
   Genes: HEXD

85. (No3)
   2.0032e-07 prot_P06865 [extracellular] + pmet_HMR_7563 [lysosome] => chondroitin sulfate E (GalNAc4,6diS-GlcA), degradation product 7 [lysosome] + 2 H+ [lysosome] + N-acetylgalactosamine [lysosome] + 2 sulfate [lysosome]
   Genes: HEXA

86. (No1)
   chondroitin sulfate E (GalNAc4,6diS-GlcA), degradation product 4 [lysosome] + H2O [lysosome] + 3.0799e-06 prot_P15848 [extracellular] => chondroitin sulfate E (GalNAc4,6diS-GlcA), degradation product 5 [lysosome] + H+ [lysosome] + sulfate [lysosome]
   Genes: ARSB

87. (arm)
   chondroitin sulfate E (GalNAc4,6diS-GlcA), degradation product 5 + H2O => pmet_HMR_7565  (lysosome)
   Genes: CTSA or HYAL2 or GALNS or GLB1 or HYAL3

88. (No1)
   1.5632e-07 prot_P10619 [extracellular] + pmet_HMR_7565 [lysosome] => chondroitin sulfate E (GalNAc4,6diS-GlcA), degradation product 6 [lysosome] + H+ [lysosome] + sulfate [lysosome]
   Genes: CTSA

89. (arm)
   chondroitin sulfate E (GalNAc4,6diS-GlcA), degradation product 6 + H2O => pmet_HMR_7566  (lysosome)
   Genes: HEXB or HEXD or HEXA

90. (No1)
   2.0032e-07 prot_P07686 [extracellular] + pmet_HMR_7566 [lysosome] => chondroitin sulfate E (GalNAc4,6diS-GlcA), degradation product 7 [lysosome] + N-acetylgalactosamine [lysosome]
   Genes: HEXB

91. (No2)
   2.0032e-07 prot_Q8WVB3 [extracellular] + pmet_HMR_7566 [lysosome] => chondroitin sulfate E (GalNAc4,6diS-GlcA), degradation product 7 [lysosome] + N-acetylgalactosamine [lysosome]
   Genes: HEXD

92. (No3)
   2.0032e-07 prot_P06865 [extracellular] + pmet_HMR_7566 [lysosome] => chondroitin sulfate E (GalNAc4,6diS-GlcA), degradation product 7 [lysosome] + N-acetylgalactosamine [lysosome]
   Genes: HEXA

93. (No2)
   2.0966e-06 prot_Q12891 [extracellular] + pmet_HMR_7565 [lysosome] => chondroitin sulfate E (GalNAc4,6diS-GlcA), degradation product 6 [lysosome] + H+ [lysosome] + sulfate [lysosome]
   Genes: HYAL2

94. (No3)
   5.1824e-05 prot_P34059 [extracellular] + pmet_HMR_7565 [lysosome] => chondroitin sulfate E (GalNAc4,6diS-GlcA), degradation product 6 [lysosome] + H+ [lysosome] + sulfate [lysosome]
   Genes: GALNS

95. (No4)
   1.9069e-06 prot_P16278 [extracellular] + pmet_HMR_7565 [lysosome] => chondroitin sulfate E (GalNAc4,6diS-GlcA), degradation product 6 [lysosome] + H+ [lysosome] + sulfate [lysosome]
   Genes: GLB1

96. (No5)
   2.0966e-06 prot_O43820 [extracellular] + pmet_HMR_7565 [lysosome] => chondroitin sulfate E (GalNAc4,6diS-GlcA), degradation product 6 [lysosome] + H+ [lysosome] + sulfate [lysosome]
   Genes: HYAL3

97. (No2)
   2.0032e-07 prot_Q8WVB3 [extracellular] + pmet_HMR_7561 [lysosome] => chondroitin sulfate E (GalNAc4,6diS-GlcA), degradation product 3 [lysosome] + N-acetylgalactosamine [lysosome]
   Genes: HEXD

98. (No3)
   2.0032e-07 prot_P06865 [extracellular] + pmet_HMR_7561 [lysosome] => chondroitin sulfate E (GalNAc4,6diS-GlcA), degradation product 3 [lysosome] + N-acetylgalactosamine [lysosome]
   Genes: HEXA

99. (arm)
   chondroitin sulfate E (GalNAc4,6diS-GlcA), free chain + 3 H2O => pmet_HMR_7559  (lysosome)
   Genes: HEXB or HYAL2 or HEXD or HYAL3 or HEXA

100. (No1)
   2.0032e-07 prot_P07686 [extracellular] + pmet_HMR_7559 [lysosome] => chondroitin sulfate E (GalNAc4,6diS-GlcA), degradation product 3 [lysosome] + 2 H+ [lysosome] + N-acetylgalactosamine [lysosome] + 2 sulfate [lysosome]
   Genes: HEXB

101. (No2)
   2.0966e-06 prot_Q12891 [extracellular] + pmet_HMR_7559 [lysosome] => chondroitin sulfate E (GalNAc4,6diS-GlcA), degradation product 3 [lysosome] + 2 H+ [lysosome] + N-acetylgalactosamine [lysosome] + 2 sulfate [lysosome]
   Genes: HYAL2

102. (No3)
   2.0032e-07 prot_Q8WVB3 [extracellular] + pmet_HMR_7559 [lysosome] => chondroitin sulfate E (GalNAc4,6diS-GlcA), degradation product 3 [lysosome] + 2 H+ [lysosome] + N-acetylgalactosamine [lysosome] + 2 sulfate [lysosome]
   Genes: HEXD

103. (No4)
   2.0966e-06 prot_O43820 [extracellular] + pmet_HMR_7559 [lysosome] => chondroitin sulfate E (GalNAc4,6diS-GlcA), degradation product 3 [lysosome] + 2 H+ [lysosome] + N-acetylgalactosamine [lysosome] + 2 sulfate [lysosome]
   Genes: HYAL3

104. (No5)
   2.0032e-07 prot_P06865 [extracellular] + pmet_HMR_7559 [lysosome] => chondroitin sulfate E (GalNAc4,6diS-GlcA), degradation product 3 [lysosome] + 2 H+ [lysosome] + N-acetylgalactosamine [lysosome] + 2 sulfate [lysosome]
   Genes: HEXA

Subsystem: Chondroitin sulfate degradation